AGORA2 Aeromonas media WS: Thiamine metabolism
Organism: Aeromonas media WS
11 reactions and 12 genes.

- 5-amino-1-(5-phospho-D-ribosyl)imidazole + H2O -> 4-Amino-5-hydroxymethyl-2-methylpyrimidine + glycolaldehyde + 0.5 O2 + phosphate in the cytosol. 4-amino-5-hydroxymethyl-2-methylpyrimidine synthetase, encoded by g.239700.CDS.2062.
- 5-amino-1-(5-phospho-D-ribosyl)imidazole + S-Adenosyl-L-methionine -> 4-Amino-2-methyl-5-phosphomethylpyrimidine + carbon monoxide + 5-Deoxyadenosine + Formate + 2 H+ + L-methionine in the cytosol. 4-amino-2-methyl-5-phosphomethylpyrimidine synthetase, encoded by 1208104.3.3064_16.peg.
- 4-Amino-2-methyl-5-phosphomethylpyrimidine + ATP -> 2-Methyl-4-amino-5-hydroxymethylpyrimidine diphosphate + ADP in the cytosol. phosphomethylpyrimidine kinase (EC 2.7.4.7), encoded by 1208104.3.3063_18_5.peg.
- 2-Methyl-4-amino-5-hydroxymethylpyrimidine diphosphate + 4-Methyl-5-(2-phosphoethyl)-thiazole + H+ -> Diphosphate + Thiamin monophosphate in the cytosol. thiamine-phosphate diphosphorylase (EC 2.5.1.3), encoded by g.239700.CDS.2657.
- ATP + Thiamin monophosphate -> ADP + Thiamine diphosphate in the cytosol. thiamine-phosphate kinase (EC 2.7.4.16), encoded by g.239700.CDS.531.
- 2-Methyl-4-amino-5-hydroxymethylpyrimidine diphosphate + 4-Methyl-5-[2-(phosphonooxy)ethyl]-1,3-thiazole-2-carboxylate + 2 H+ <-> CO2 + Diphosphate + Thiamin monophosphate in the cytosol. Thiamine-phosphate diphosphorylase, encoded by 1208104.3.3063_18_5.peg.
- Adenylyl-[ThiS protein] + S-sulfanylcysteine-[IscS protein] + NADPH <-> AMP + HS-[IscS protein] + NADP+ + Thiocarboxy-[ThiS protein] in the cytosol. tRNA uracil 4-sulfurtransferase, encoded by 1208104.3.1212_21.peg.
- 1-deoxy-D-xylulose 5-phosphate + Iminoglycine + Thiocarboxy-[ThiS protein] <-> 2-[(2R,5Z)-2-Carboxy-4-methylthiazol-5(2H)-ylidene]ethyl phosphate + 2 H2O + H+ + [ThiS protein] in the cytosol. Thiazole synthase, encoded by 1208104.3.3060.peg.
- ATP + L-cysteine + 1-deoxy-D-xylulose 5-phosphate + L-tyrosine -> 4-Hydroxy-benzyl alcohol + 4-Methyl-5-(2-phosphoethyl)-thiazole + L-alanine + AMP + CO2 + H2O + H+ + Diphosphate in the cytosol. thiazole phosphate synthesis, encoded by unknown gene and g.239700.CDS.2698 and g.239700.CDS.2877 and unknown gene and g.239700.CDS.2013 and unknown gene.
- ATP + Thiamin -> ADP + H+ + Thiamin monophosphate in the cytosol. thiamine kinase (EC 2.7.1.89), encoded by g.239700.CDS.3325.
- H2O + Thiamin -> 4-Amino-5-hydroxymethyl-2-methylpyrimidine + 4-Methyl-5-(2-hydroxyethyl)-thiazole + H+ in the cytosol. thiaminase (EC 3.5.99.2), encoded by g.239700.CDS.1610.

Genes: g.239700.CDS.2062, 1208104.3.3064_16.peg, 1208104.3.3060.peg, 1208104.3.3063_18_5.peg, 1208104.3.1212_21.peg, g.239700.CDS.2698, g.239700.CDS.2877, g.239700.CDS.2013, g.239700.CDS.3325, g.239700.CDS.1610, g.239700.CDS.531, g.239700.CDS.2657